One subsystem of KBase model GCF_000008725.1, a genome-scale metabolic model of Chlamydia trachomatis D/UW-3/CX: 4 reactions.
The model file names no subsystems; reactions are grouped by the subsystem or pathway that their identifiers have in BiGG, VMH, KEGG or MetaCyc, so a group may be only a fragment of its pathway.

- H2O + NAD + Nitrous oxide → NADH + H+ + 2 NO in the cytosol. nitrous-oxide:NAD+ oxidoreductase (EC 1.7.1.14), no gene assigned.
- H2O + Cytochrome c3+ + NO → 2 H+ + Nitrite + Cytochrome c2+ in the cytosol. nitric-oxide:ferricytochrome-c oxidoreductase (EC 1.7.2.1), no gene assigned.
- 8 H+ + Nitrite + 6 Reducedferredoxin → 2 H2O + NH3 + 6 Oxidizedferredoxin in the cytosol. Ammonia:ferredoxin oxidoreductase (EC 1.7.7.1), no gene assigned.
- 16 ADP + 16 Phosphate + 2 NH3 + 6 H+ + 8 Oxidizedferredoxin + H2 → 16 H2O + 16 ATP + N2 + 8 Reducedferredoxin in the cytosol. reduced ferredoxin:dinitrogen oxidoreductase (ATP-hydrolysing) (EC 1.18.6.1), no gene assigned.

Subsystem: Nitrogen metabolism